thiamine formation from pyrithiamine and oxythiamine (yeast) in an organism or community that the file does not name
Subsystem of output_orthofinder_from_HS (PaulineGHG/aucomana), a genome-scale metabolic model of an organism or community that the file does not name. It holds 3 reactions and 3 genes.

1. phosphomethylpyrimidine kinase (PYRIMSYN3-RXN)
   4-amino-2-methyl-5-(phosphooxymethyl)pyrimidine + ATP => 4-amino-2-methyl-5-(diphosphooxymethyl)pyrimidine + ADP  (cytosol)
   Genes: ECIAI1_2177

2. thiamine-phosphate pyrophosphorylase (THI-P-SYN-RXN)
   4-methyl-5-(2-phosphooxyethyl)thiazole + 4-amino-2-methyl-5-(diphosphooxymethyl)pyrimidine + H+ => thiamine phosphate + diphosphate  (cytosol)
   Genes: ECIAI1_4208

3. hydroxyethylthiazole kinase (THIAZOLSYN3-RXN)
   ATP + 5-(2-hydroxyethyl)-4-methylthiazole => H+ + ADP + 4-methyl-5-(2-phosphooxyethyl)thiazole  (cytosol)
   Genes: ECIAI1_2178